One subsystem of SRR9274794.asm1 (Gibbons-Lab/2021_microbiome_course_data), a genome-scale metabolic model of an organism or community that the file does not name: 3 reactions and 2 genes.
The model file names no subsystems; reactions are grouped by the subsystem or pathway that their identifiers have in BiGG, VMH, KEGG or MetaCyc, so a group may be only a fragment of its pathway.

reaction | equation | compartment | EC | gene rule | PMID
Deamino-NAD+ nucleotidohydrolase | Deamino-NAD+ + H2O -> AMP + 2 H+ + Nicotinate D-ribonucleotide | cytosol | 3.6.1.22, 3.6.1.9 | k141_22_7 | -
Nicotinate-mononucleotide adenylyltransferase | ATP + Deamino-NAD+ + L-Glutamine + H2O -> AMP + L-Glutamate + H+ + NAD+ + Diphosphate | cytosol | 6.3.5.1 | k141_40_11 | -
NMN synthetase | H+ + Nicotinamide + 5-Phospho-alpha-D-ribose 1-diphosphate -> NMN + Diphosphate | cytosol | 2.4.2.12 | - | -

Subsystem: NAD Metabolism